iML1515_NMN_calvin_anaerobic (SystemsBioinformatics/CatProductsAnalysis): Intracellular demand
Organism: Escherichia coli str. K-12 substr. MG1655
6 reactions.
The model file names no subsystems; reactions are grouped by the subsystem or pathway that their identifiers have in BiGG, VMH, KEGG or MetaCyc, so a group may be only a fragment of its pathway.

Boundary reactions, cytosol, leaves the system: S-Adenosyl-4-methylthio-2-oxobutanoate; 5'-deoxyribose; Oxamate; Aminoacetaldehyde; P-Cresol; (2R,4S)-2-methyl-2,3,3,4-tetrahydroxytetrahydrofuran.